Automatically generated from KEGG database (eljungqvist/eciGEL): Folate biosynthesis
Organism: an organism or community that the file does not name
37 reactions and 17 genes.

- H2O + GTP + 0.208363 prot_AKU25572.1 => Formamidopyrimidine nucleoside triphosphate in the cytosol. GTP 8,9-hydrolase (EC 3.5.4.16), encoded by IB49_02845. Included by getKEGGModelForOrganism (using HMMs)
- Formamidopyrimidine nucleoside triphosphate + 0.3196 prot_AKU25572.1 => H2O + GTP in the cytosol. GTP 8,9-hydrolase (reversible) (EC 3.5.4.16), encoded by IB49_02845. Included by getKEGGModelForOrganism (using HMMs)
- H2O + Formamidopyrimidine nucleoside triphosphate + 0.0305882 prot_AKU25572.1 => Formate + 2,5-Diaminopyrimidine nucleoside triphosphate in the cytosol. formamidopyrimidine nucleoside triphosphate amidohydrolase (EC 3.5.4.16), encoded by IB49_02845. Included by getKEGGModelForOrganism (using HMMs)
- 6-Carboxy-5,6,7,8-tetrahydropterin + 0.000396712 prot_AKU27510.1 => Ammonia + 7-Carboxy-7-carbaguanine in the cytosol. 6-carboxy-5,6,7,8-tetrahydropterin ammonia-lyase (EC 4.3.99.3), encoded by IB49_15175. Included by getKEGGModelForOrganism (using HMMs)
- ATP + Ammonia + 7-Carboxy-7-carbaguanine + 1.31874 prot_AKU27508.1 => H2O + ADP + Orthophosphate + 7-Cyano-7-carbaguanine in the cytosol. 7-carboxy-7-carbaguanine:ammonia ligase (ADP-forming) (EC 6.3.4.20), encoded by IB49_15165. Included by getKEGGModelForOrganism (using HMMs)
- 2 NADPH + 2 H+ + 7-Cyano-7-carbaguanine + 1.49869 prot_AKU27511.1 => 2 NADP+ + 7-Aminomethyl-7-carbaguanine in the cytosol. 7-aminomethyl-7-carbaguanine:NADP+ oxidoreductase (reversible) (EC 1.7.1.13), encoded by IB49_15180. Included by getKEGGModelForOrganism (using HMMs)
- 2 NADP+ + 7-Aminomethyl-7-carbaguanine + 1.49869 prot_AKU27511.1 => 2 NADPH + 2 H+ + 7-Cyano-7-carbaguanine in the cytosol. 7-aminomethyl-7-carbaguanine:NADP+ oxidoreductase (EC 1.7.1.13), encoded by IB49_15180. Included by getKEGGModelForOrganism (using HMMs)
- H2O + ADP + Orthophosphate + 7-Cyano-7-carbaguanine + 1.67819 prot_AKU27508.1 => ATP + Ammonia + 7-Carboxy-7-carbaguanine in the cytosol. 7-carboxy-7-carbaguanine:ammonia ligase (ADP-forming) (reversible) (EC 6.3.4.20), encoded by IB49_15165. Included by getKEGGModelForOrganism (using HMMs)
- L-Glutamine + Chorismate + 0.238895 prot_AKU26813.1 => L-Glutamate + 4-Amino-4-deoxychorismate in the cytosol. chorismate:L-glutamine aminotransferase (EC 2.6.1.85), encoded by IB49_10550. Included by getKEGGModelForOrganism (using HMMs)
- L-Glutamate + 4-Amino-4-deoxychorismate + 0.539702 prot_AKU26813.1 => L-Glutamine + Chorismate in the cytosol. chorismate:L-glutamine aminotransferase (reversible) (EC 2.6.1.85), encoded by IB49_10550. Included by getKEGGModelForOrganism (using HMMs)
- L-Glutamine + Chorismate + 0.10911 prot_AKU26814.1 => L-Glutamate + 4-Amino-4-deoxychorismate in the cytosol. chorismate:L-glutamine aminotransferase (EC 2.6.1.85), encoded by IB49_10555. Included by getKEGGModelForOrganism (using HMMs)
- L-Glutamate + 4-Amino-4-deoxychorismate + 0.814247 prot_AKU26814.1 => L-Glutamine + Chorismate in the cytosol. chorismate:L-glutamine aminotransferase (reversible) (EC 2.6.1.85), encoded by IB49_10555. Included by getKEGGModelForOrganism (using HMMs)
- 4-Amino-4-deoxychorismate + 0.206778 prot_AKU26815.1 => Pyruvate + H+ + 4-Aminobenzoate in the cytosol. 4-amino-4-deoxychorismate pyruvate-lyase (EC 4.1.3.38), encoded by IB49_10560. Included by getKEGGModelForOrganism (using HMMs)
- 4-Aminobenzoate + 6-(Hydroxymethyl)-7,8-dihydropterin + 0.692487 prot_AKU26816.1 => H2O + Dihydropteroate in the cytosol. 6-(hydroxymethyl)-7,8-dihydropterin:4-aminobenzoate 2-amino-4-hydroxydihydropteridine-6-methenyltransferase (EC 2.5.1.15), encoded by IB49_10565. Included by getKEGGModelForOrganism (using HMMs)
- H2O + Dihydropteroate + 0.0781745 prot_AKU26816.1 => 4-Aminobenzoate + 6-(Hydroxymethyl)-7,8-dihydropterin in the cytosol. 6-(hydroxymethyl)-7,8-dihydropterin:4-aminobenzoate 2-amino-4-hydroxydihydropteridine-6-methenyltransferase (reversible) (EC 2.5.1.15), encoded by IB49_10565. Included by getKEGGModelForOrganism (using HMMs)
- 4-Aminobenzoate + 6-Hydroxymethyl-7,8-dihydropterin diphosphate + 0.763286 prot_AKU26816.1 => Diphosphate + Dihydropteroate in the cytosol. (7,8-dihydropterin-6-yl)methyl diphosphate:4-aminobenzoate 2-amino-4-hydroxy-7,8-dihydropteridine-6-methenyltransferase (EC 2.5.1.15), encoded by IB49_10565. Included by getKEGGModelForOrganism (using HMMs)
- ATP + 6-(Hydroxymethyl)-7,8-dihydropterin + 0.781794 prot_AKU26816.1 => AMP + H+ + 6-Hydroxymethyl-7,8-dihydropterin diphosphate in the cytosol. ATP:6-hydroxymethyl-7,8-dihydropterin 6'-diphosphotransferase (EC 2.7.6.3), encoded by IB49_10565. Included by getKEGGModelForOrganism (using HMMs)
- ATP + 6-(Hydroxymethyl)-7,8-dihydropterin + 0.225986 prot_AKU26818.1 => AMP + H+ + 6-Hydroxymethyl-7,8-dihydropterin diphosphate in the cytosol. ATP:6-hydroxymethyl-7,8-dihydropterin 6'-diphosphotransferase (EC 2.7.6.3), encoded by IB49_10575. Included by getKEGGModelForOrganism (using HMMs)
- Glycolaldehyde + 6-(Hydroxymethyl)-7,8-dihydropterin + 0.776481 prot_AKU26818.1 => 7,8-Dihydroneopterin in the cytosol. 7,8-dihydroneopterin glycolaldehyde-lyase [6-(hydroxymethyl)-7,8-dihydropterin-forming] (reversible) (EC 4.1.2.25), encoded by IB49_10575. Included by getKEGGModelForOrganism (using HMMs)
- 7,8-Dihydroneopterin + 0.163803 prot_AKU26818.1 => Glycolaldehyde + 6-(Hydroxymethyl)-7,8-dihydropterin in the cytosol. 7,8-dihydroneopterin glycolaldehyde-lyase [6-(hydroxymethyl)-7,8-dihydropterin-forming] (EC 4.1.2.25), encoded by IB49_10575. Included by getKEGGModelForOrganism (using HMMs)
- Glycolaldehyde + 6-(Hydroxymethyl)-7,8-dihydropterin + 0.274661 prot_AKU26817.1 => 7,8-Dihydroneopterin in the cytosol. 7,8-dihydroneopterin glycolaldehyde-lyase [6-(hydroxymethyl)-7,8-dihydropterin-forming] (reversible) (EC 4.1.2.25), encoded by IB49_10570. Included by getKEGGModelForOrganism (using HMMs)
- 7,8-Dihydroneopterin + 0.400047 prot_AKU26817.1 => Glycolaldehyde + 6-(Hydroxymethyl)-7,8-dihydropterin in the cytosol. 7,8-dihydroneopterin glycolaldehyde-lyase [6-(hydroxymethyl)-7,8-dihydropterin-forming] (EC 4.1.2.25), encoded by IB49_10570. Included by getKEGGModelForOrganism (using HMMs)
- 4-Amino-4-deoxychorismate + 0.123396 prot_AKU26813.1 => Pyruvate + H+ + 4-Aminobenzoate in the cytosol. 4-amino-4-deoxychorismate pyruvate-lyase (EC 4.1.3.38), encoded by IB49_10550. Included by getKEGGModelForOrganism (using HMMs)
- ATP + H+ + Molybdopterin + 0.695499 prot_AKU26056.1 => Diphosphate + Adenylated molybdopterin in the cytosol. ATP:molybdopterin adenylyltransferase (EC 2.7.7.75), encoded by IB49_05695. Included by getKEGGModelForOrganism (using HMMs)
- Diphosphate + Adenylated molybdopterin + 0.360054 prot_AKU26056.1 => ATP + H+ + Molybdopterin in the cytosol. ATP:molybdopterin adenylyltransferase (reversible) (EC 2.7.7.75), encoded by IB49_05695. Included by getKEGGModelForOrganism (using HMMs)
- H+ + Molybdate + Adenylated molybdopterin + 1.34555 prot_AKU27360.1 => H2O + AMP + Molybdoenzyme molybdenum cofactor in the cytosol. adenylyl-molybdopterin:molybdate molybdate transferase (AMP-forming) (EC 2.10.1.1), encoded by IB49_14215. Included by getKEGGModelForOrganism (using HMMs)
- H2O + AMP + Molybdoenzyme molybdenum cofactor + 0.0960321 prot_AKU27360.1 => H+ + Molybdate + Adenylated molybdopterin in the cytosol. adenylyl-molybdopterin:molybdate molybdate transferase (AMP-forming) (reversible) (EC 2.10.1.1), encoded by IB49_14215. Included by getKEGGModelForOrganism (using HMMs)
- GTP + Molybdoenzyme molybdenum cofactor + 1.47719 prot_AKU27340.1 => Diphosphate + Guanylyl molybdenum cofactor in the cytosol. GTP:molybdenum cofactor guanylyltransferase (EC 2.7.7.77), encoded by IB49_14100. Included by getKEGGModelForOrganism (using HMMs)
- Diphosphate + Guanylyl molybdenum cofactor + 0.0280614 prot_AKU27340.1 => GTP + Molybdoenzyme molybdenum cofactor in the cytosol. GTP:molybdenum cofactor guanylyltransferase (reversible) (EC 2.7.7.77), encoded by IB49_14100. Included by getKEGGModelForOrganism (using HMMs)
- CTP + Molybdoenzyme molybdenum cofactor + 1.41778 prot_AKU27091.1 => Diphosphate + Cytidylyl molybdenum cofactor in the cytosol. CTP:molybdenum cofactor cytidylyltransferase (EC 2.7.7.76), encoded by IB49_12415. Included by getKEGGModelForOrganism (using HMMs)
- Diphosphate + Cytidylyl molybdenum cofactor + 0.169422 prot_AKU27091.1 => CTP + Molybdoenzyme molybdenum cofactor in the cytosol. CTP:molybdenum cofactor cytidylyltransferase (reversible) (EC 2.7.7.76), encoded by IB49_12415. Included by getKEGGModelForOrganism (using HMMs)
- H2O + (8S)-3',8-Cyclo-7,8-dihydroguanosine 5'-triphosphate + 1.02573 prot_AKU26957.1 => Diphosphate + Precursor Z in the cytosol. (8S)-3',8-cyclo-7,8-dihydroguanosine 5'-triphosphate lyase (cyclic pyranopterin phosphate-forming) (EC 4.6.1.17), encoded by IB49_11565. Included by getKEGGModelForOrganism (using HMMs)
- Diphosphate + Precursor Z + 0.284977 prot_AKU26957.1 => H2O + (8S)-3',8-Cyclo-7,8-dihydroguanosine 5'-triphosphate in the cytosol. (8S)-3',8-cyclo-7,8-dihydroguanosine 5'-triphosphate lyase (cyclic pyranopterin phosphate-forming) (reversible) (EC 4.6.1.17), encoded by IB49_11565. Included by getKEGGModelForOrganism (using HMMs)
- H2O + (8S)-3',8-Cyclo-7,8-dihydroguanosine 5'-triphosphate + 1.5548 prot_AKU27357.1 => Diphosphate + Precursor Z in the cytosol. (8S)-3',8-cyclo-7,8-dihydroguanosine 5'-triphosphate lyase (cyclic pyranopterin phosphate-forming) (EC 4.6.1.17), encoded by IB49_14200. Included by getKEGGModelForOrganism (using HMMs)
- Diphosphate + Precursor Z + 0.602778 prot_AKU27357.1 => H2O + (8S)-3',8-Cyclo-7,8-dihydroguanosine 5'-triphosphate in the cytosol. (8S)-3',8-cyclo-7,8-dihydroguanosine 5'-triphosphate lyase (cyclic pyranopterin phosphate-forming) (reversible) (EC 4.6.1.17), encoded by IB49_14200. Included by getKEGGModelForOrganism (using HMMs)
- NADP+ + Tetrahydrobiopterin + 0.518524 prot_AKU25302.1 => NADPH + H+ + 7,8-Dihydrobiopterin in the cytosol. tetrahydrobiopterin:NADP+ oxidoreductase (7,8-dihydrobiopterin-forming) (EC 1.5.1.3), encoded by IB49_00910. Included by getKEGGModelForOrganism (using HMMs)
- NADPH + H+ + 7,8-Dihydrobiopterin + 0.532929 prot_AKU25302.1 => NADP+ + Tetrahydrobiopterin in the cytosol. tetrahydrobiopterin:NADP+ oxidoreductase (7,8-dihydrobiopterin-forming) (reversible) (EC 1.5.1.3), encoded by IB49_00910. Included by getKEGGModelForOrganism (using HMMs)